Alanine, aspartate and glutamate metabolism in Desulfosporosinus cupriresistens
Subsystem of 1633135.0 (lanl/friendlyNets), a genome-scale metabolic model of Desulfosporosinus cupriresistens. It holds 17 reactions and 29 genes.
The model file names no subsystems; reactions are grouped by the subsystem or pathway that their identifiers have in BiGG, VMH, KEGG or MetaCyc, so a group may be only a fragment of its pathway.

1. Carbon-dioxide:ammonia ligase (ADP-forming,carbamate-phosphorylating), EC 6.3.4.16, 6.3.4.16-
   H2O + 2 ATP + CO2 + NH3 -> Carbamoylphosphate + 2 ADP + Phosphate + 3 H+  (cytosol)
   Genes: WP_068962650.1

2. L-Alanine:NAD+ oxidoreductase (deaminating), EC 1.4.1.1
   H2O + NAD + L-Alanine <-> NADH + NH3 + Pyruvate + H+  (cytosol)
   Genes: WP_068963520.1

3. L-Alanine:2-oxoglutarate aminotransferase, EC 2.6.1.2
   2-Oxoglutarate + L-Alanine <-> Pyruvate + L-Glutamate  (cytosol)
   Genes: WP_068965796.1

4. L-glutamine:D-fructose-6-phosphate isomerase (deaminating), EC 2.6.1.16
   L-Glutamine + D-fructose-6-phosphate <-> D-Glucosamine phosphate + L-Glutamate  (cytosol)
   Genes: WP_068965639.1

5. L-Glutamate:ammonia ligase (ADP-forming), EC 6.3.1.2
   ATP + NH3 + L-Glutamate -> ADP + Phosphate + L-Glutamine + H+  (cytosol)
   Genes: WP_068964483.1 or WP_068964647.1

6. L-aspartate:L-glutamine amido-ligase (AMP-forming), EC 6.3.5.4
   L-Glutamine + H2O + ATP + L-Aspartate -> L-Asparagine + PPi + AMP + L-Glutamate + 2 H+  (cytosol)
   Genes: WP_068964618.1

7. L-Glutamate:NADP+ oxidoreductase (deaminating), EC 1.4.1.3, 1.4.1.4
   H2O + NADP + L-Glutamate <-> NADPH + NH3 + 2-Oxoglutarate + H+  (cytosol)
   Genes: WP_068965183.1 or WP_068966925.1 or WP_141694240.1 or WP_068963544.1 or WP_068963869.1 or WP_068966923.1

8. L-Aspartate:2-oxoglutarate aminotransferase, EC 2.6.1.1
   2-Oxoglutarate + L-Aspartate <-> L-Glutamate + Oxaloacetate  (cytosol)
   Genes: WP_068962871.1 or WP_068964366.1 or WP_068964198.1 or WP_068963036.1 or WP_068962971.1 or WP_068962971.1 or WP_242877585.1

9. L-Glutamate:NADP+ oxidoreductase (transaminating), EC 1.4.1.13
   NADP + 2 L-Glutamate <-> NADPH + 2-Oxoglutarate + L-Glutamine + H+  (cytosol)
   Genes: (WP_068963544.1 or WP_068963869.1 or WP_068966923.1) and (WP_068965183.1 or WP_068966925.1 or WP_141694240.1)

10. L-Glutamine amidohydrolase, EC 3.5.1.2, 3.5.1.38, 6.3.5.4
   H2O + L-Glutamine -> NH3 + L-Glutamate  (cytosol)
   Genes: WP_068964884.1 or WP_068963071.1 or WP_068963072.1 or WP_068964885.1

11. L-glutamine:D-fructose-6-phosphate isomerase (deaminating), EC 2.6.1.16
   L-Glutamine + 6-O-phosphonato-beta-D-fructofuranose -> L-Glutamate + D-Glucosamine phosphate  (cytosol)

12. L-Asparagine amidohydrolase, EC 3.5.1.1, 3.5.1.38
   H2O + L-Asparagine -> NH3 + L-Aspartate  (cytosol)
   Genes: WP_068963847.1

13. L-Aspartic acid:oxygen oxidoreductase (deaminating), EC 1.4.3.16, 1.4.3.2
   O2 + H2O + L-Aspartate -> NH3 + H2O2 + Oxaloacetate  (cytosol)
   Genes: WP_176716305.1

14. aspartate racemase, EC 5.1.1.13
   L-Aspartate <-> D-Aspartate  (cytosol)
   Genes: WP_068963326.1

15. L-Citrulline:L-aspartate ligase (AMP-forming), EC 6.3.4.5
   ATP + L-Aspartate + Citrulline -> PPi + AMP + 2 H+ + L-Argininosuccinate  (cytosol)
   Genes: WP_068963069.1

16. 2-(Nomega-L-arginino)succinate arginine-lyase (fumarate-forming), EC 4.3.2.1
   L-Argininosuccinate <-> L-Arginine + Fumarate  (cytosol)
   Genes: WP_068963068.1

17. L-Aspartate ammonia-lyase, EC 3.5.1.38, 4.3.1.1
   L-Aspartate <-> NH3 + Fumarate  (cytosol)
   Genes: WP_068966818.1